One subsystem of AGORA2 Salmonella enterica subsp enterica serovar Agona str 30 H 04, a genome-scale metabolic model of Salmonella enterica subsp enterica serovar Agona str 30 H 04, version 2.01: 23 reactions and 39 genes.

1. aconitase (half-reaction A, Citrate hydro-lyase), EC 4.2.1.3
   Citrate <-> cis-Aconitate + H2O  (cytosol)
   Genes: SA30_RS06585 or (SA30_RS14130 and (WP_000099463.1 or SA30_RS14130))

2. aconitase (half-reaction B, Isocitrate hydro-lyase), EC 4.2.1.3
   cis-Aconitate + H2O <-> Isocitrate  (cytosol)
   Genes: SA30_RS06585 or (SA30_RS14130 and (SA30_RS14130 or WP_000099463.1))

3. isocitrate dehydrogenase NAD irreversible
   Isocitrate + NAD+ -> 2-Oxoglutarate + CO2 + NADH  (cytosol)

4. 2-oxoglutarate dehydrogenase, EC 1.2.4.2
   2-Oxoglutarate + H+ + Thiamine diphosphate -> 3-Carboxy-1-hydroxypropyl-ThPP + CO2  (cytosol)
   Genes: 1265661.3.1344_13.peg or 1265661.3.984_11.peg or 1265661.3.985_12.peg

5. 3-Carboxy-1-hydroxypropyl-ThPP:lipoamide, EC 1.2.4.2
   3-Carboxy-1-hydroxypropyl-ThPP + lipoamide <-> S-Succinyldihydrolipoamide + Thiamine diphosphate  (cytosol)
   Genes: 1265661.3.1344_13.peg or 1265661.3.984_11.peg or 1265661.3.985_12.peg

6. Isocitrate Dehydrogenase (NADP), EC 1.1.1.42
   Isocitrate + NADP+ -> 2-Oxoglutarate + CO2 + NADPH  (cytosol)
   Genes: 1265661.3.4761_7.peg

7. Isocitrate lyase, EC 4.1.3.1
   Isocitrate -> glyoxylate + Succinate  (cytosol)
   Genes: 1265661.3.3268_41.peg

8. succinate dehydrogenase
   FAD + Succinate -> FADH2 + Fumarate  (cytosol)

9. fumarate reductase, EC 1.3.99.1
   Fumarate + Menaquinol 8 -> Menaquinone 8 + Succinate  (cytosol)
   Genes: 1265661.3.1525_22.peg or 1265661.3.1527_24.peg or 1265661.3.1528_26.peg

10. succinate dehydrogenase (irreversible) (menaquinone8)
   Menaquinone 8 + Succinate -> Fumarate + Menaquinol 8  (cytosol)
   Genes: 1265661.3.980_29.peg or 1265661.3.981_33.peg

11. fumarate reductase, EC 1.3.99.1
   2-Demethylmenaquinol 8 + Fumarate -> 2-Demethylmenaquinone 8 + Succinate  (cytosol)
   Genes: 1265661.3.1525_22.peg or 1265661.3.1527_24.peg or 1265661.3.1528_26.peg

12. succinate dehydrogenase (irreversible), EC 1.3.5.2
   Ubiquinone-8 + Succinate -> Fumarate + Ubiquinol-8  (cytosol)
   Genes: 1265661.3.980_29.peg or 1265661.3.981_33.peg

13. fumarate reductase, EC 1.3.99.1
   Fumarate + Ubiquinol-8 -> Ubiquinone-8 + Succinate  (cytosol)

14. succinyl-CoA synthetase (ADP-forming), EC 6.2.1.5
   ATP + CoA + Succinate <-> ADP + phosphate + Succinyl-CoA  (cytosol)
   Genes: 1265661.3.986_21.peg or 1265661.3.987_20.peg

15. succinyl-CoA:enzyme N6-(dihydrolipoyl)lysine S-succinyltransferase, irreversible
   dihydrolipoamide + Succinyl-CoA -> S-Succinyldihydrolipoamide + CoA  (cytosol)
   Genes: 1265661.3.1344_13.peg or 1265661.3.984_11.peg or 1265661.3.985_12.peg

16. Fumarase, EC 4.2.1.2
   Fumarate + H2O <-> L-malate  (cytosol)
   Genes: 1265661.3.1380_36.peg or 1265661.3.1381_34.peg or 1265661.3.1542_36.peg or 1265661.3.2176_35.peg

17. Malate Dehydrogenase, EC 1.1.1.299, 1.1.1.37
   L-malate + NAD+ <-> H+ + NADH + Oxaloacetate  (cytosol)
   Genes: 1265661.3.3308_38.peg

18. ITP oxaloacetate carboxy lyase adding ITP phosphoenolpyruvate forming, irreversible
   ITP(3-) + Oxaloacetate -> CO2 + IDP(3-) + Phosphoenolpyruvate  (cytosol)
   Genes: WP_006494236.1 or SA30_RS08515

19. Oxaloacetate synthase, reversible, EC 2.3.3.1, 2.3.3.3, 4.1.3.7
   Citrate + CoA + H+ <-> Acetyl-CoA + H2O + Oxaloacetate  (cytosol)
   Genes: 1265661.3.979.peg

20. phosphoenolpyruvate carboxykinase, EC 4.1.1.49
   ATP + Oxaloacetate -> ADP + CO2 + Phosphoenolpyruvate  (cytosol)
   Genes: SA30_RS09685

21. malic enzyme (NAD), EC 1.1.1.38
   L-malate + NAD+ -> CO2 + NADH + Pyruvate  (cytosol)
   Genes: SA30_RS14905 or WP_000450515.1

22. Citrate Lyase, EC 4.1.3.6
   Citrate -> Acetate + Oxaloacetate  (cytosol)
   Genes: (SA30_RS05705 or SA30_RS06070) or (SA30_RS06075 or SA30_RS05700) or (SA30_RS05710 or SA30_RS06065)

23. succinate dehyrdogenase, EC 1.3.99.1
   FADH2 + Ubiquinone-8 <-> FAD + Ubiquinol-8  (cytosol)
   Genes: ((SA30_RS04740 or SA30_RS07455 or WP_000775561.1) and (SA30_RS07460 or SA30_RS04745)) or SA30_RS04730 or SA30_RS04735

Genes: 1265661.3.1344_13.peg, 1265661.3.984_11.peg, 1265661.3.985_12.peg, SA30_RS06585, SA30_RS14130, WP_000099463.1, SA30_RS05705, SA30_RS06070, SA30_RS06075, SA30_RS05700, SA30_RS05710, SA30_RS06065, 1265661.3.1525_22.peg, 1265661.3.1527_24.peg, 1265661.3.1528_26.peg, 1265661.3.1380_36.peg, 1265661.3.1381_34.peg, 1265661.3.1542_36.peg, 1265661.3.2176_35.peg, 1265661.3.4761_7.peg, 1265661.3.3268_41.peg, 1265661.3.3308_38.peg, SA30_RS14905, WP_000450515.1, WP_006494236.1, SA30_RS08515, 1265661.3.979.peg, SA30_RS09685, SA30_RS04740, SA30_RS07455, WP_000775561.1, SA30_RS07460, SA30_RS04745, SA30_RS04730, SA30_RS04735, 1265661.3.980_29.peg, 1265661.3.981_33.peg, 1265661.3.986_21.peg, 1265661.3.987_20.peg

Subsystem: Citric acid cycle